Terpenoid backbone biosynthesis in Streptomyces hygroscopicus subsp. jinggangensis TL01
Subsystem of Path2Models BMID000000142575, a genome-scale metabolic model of Streptomyces hygroscopicus subsp. jinggangensis TL01. It holds 18 reactions and 22 genes.
The model assigns no subsystems; reactions are grouped by the KEGG pathway of their KEGG reaction, so a group may be only a fragment of its pathway. Arrows are two-way because the pipeline did not curate directions.

reaction | equation | compartment | EC | gene rule | PMID
MNXR341_i: Acetyl-CoA:acetyl-CoA C-acetyltransferase | CoA + acetoacetyl-CoA(4-) <-> 2 acetyl-CoA(4-) | intracellular | 2.3.1.16, 2.3.1.9 | SHJGH_3263 or SHJGH_3594 or SHJGH_4314 or SHJGH_6239 or SHJGH_7386 | -
MNXR1819_i: 1-Deoxy-D-xylulose-5-phosphate pyruvate-lyase (carboxylating) | H(+) + pyruvate + D-glyceraldehyde 3-phosphate <-> CO(2) + 1-deoxy-D-xylulose 5-phosphate(2-) | intracellular | 2.2.1.7 | SHJGH_6845 or SHJGH_7419 | -
MNXR1818_i: 1-Deoxy-D-xylulose-5-phosphate isomeroreductase | H(+) + NADPH + 1-deoxy-D-xylulose 5-phosphate(2-) <-> 2-C-methyl-D-erythritol 4-phosphate(2-) + NADP(+) | intracellular | 1.1.1.267 | SHJGH_6543 | -
MNXR3483_i: CTP: 2-C-Methyl-D-erythritol 4-phosphate cytidylyltransferase | H(+) + diphosphate(3-) + 4-CDP-2-C-methyl-D-erythritol(2-) <-> H(+) + 2-C-methyl-D-erythritol 4-phosphate(2-) + CTP(3-) | intracellular | 2.7.7.60 | SHJGH_4622 | -
MNXR57608_i: dimethyallyl diphosphate:NADP+ oxidoreductase | Dimethylallyl diphosphate + H2O + NADP(+) <-> H(+) + NADPH + 1-hydroxy-2-methyl-2-(E)-butenyl 4-diphosphate | intracellular | 1.17.1.2 | SHJGH_5912 | -
MNXR57061_i: (E)-4-hydroxy-3-methylbut-2-en-1-yl-diphosphate:oxidized ferredoxin oxidoreductase (hydrating) | H(+) + 2-C-methyl-D-erythritol 2,4-cyclic diphosphate(2-) + 2 reduced ferredoxin <-> 2 oxidized ferredoxin + H2O + 1-hydroxy-2-methyl-2-(E)-butenyl 4-diphosphate | intracellular | 1.17.7.1 | SHJGH_6545 | -
MNXR55241_i: R08210 | Dimethylallyl diphosphate + H2O + NAD(+) <-> H(+) + NADH(2-) + 1-hydroxy-2-methyl-2-(E)-butenyl 4-diphosphate | intracellular | 1.17.1.2 | SHJGH_5912 | -
MNXR57060_i: isopentenyl-diphosphate:NAD(P)+ oxidoreductase | H2O + NADP(+) + Isopentenyl diphosphate <-> H(+) + NADPH + 1-hydroxy-2-methyl-2-(E)-butenyl 4-diphosphate | intracellular | 1.17.1.2 | SHJGH_5912 | -
MNXR55660_i: isopentenyl-diphosphate:NAD+ oxidoreductase | H2O + NAD(+) + Isopentenyl diphosphate <-> H(+) + NADH(2-) + 1-hydroxy-2-methyl-2-(E)-butenyl 4-diphosphate | intracellular | 1.17.1.2 | SHJGH_5912 | -
MNXR1102_i: ATP:4-(Cytidine 5'-diphospho)-2-C-methyl-D-erythritol 2-phosphotransferase | H(+) + 4-CDP-2-C-methyl-D-erythritol 2-phosphate + ADP <-> 4-CDP-2-C-methyl-D-erythritol(2-) + ATP | intracellular | 2.7.1.148 | SHJGH_4381 | -
MNXR3474_i: 2-Phospho-4-(cytidine 5'-diphospho)-2-C-methyl-D-erythritol CMP-lyase (cyclizing) | 4-CDP-2-C-methyl-D-erythritol 2-phosphate <-> 2-C-methyl-D-erythritol 2,4-cyclic diphosphate(2-) + CMP | intracellular | 4.6.1.12 | SHJGH_4621 | -
MNXR55657_i: Isopentenyl-diphosphate delta3-delta2-isomerase | Dimethylallyl diphosphate <-> Isopentenyl diphosphate | intracellular | 5.3.3.2 | SHJGH_7401 | -
MNXR55238_i: GPPSYN-RXN | Dimethylallyl diphosphate + Isopentenyl diphosphate <-> Geranyl diphosphate + diphosphate(3-) | intracellular | 2.5.1.1, 2.5.1.10, 2.5.1.29 | SHJGH_1441 or SHJGH_1910 or SHJGH_6124 or SHJGH_7414 | -
MNXR57259_i: Z-farnesyl diphosphate synthase | 3 H(+) + Geranyl diphosphate + Isopentenyl diphosphate <-> diphosphate(3-) + (2Z,6E)-Farnesyl diphosphate | intracellular | 2.5.1.68 | SHJGH_5886 | -
MNXR55607_i: Geranyl-diphosphate:isopentenyl-diphosphate geranyltrans-transferase | Geranyl diphosphate + Isopentenyl diphosphate <-> diphosphate(3-) + Farnesyl diphosphate | intracellular | 2.5.1.1, 2.5.1.10, 2.5.1.29 | SHJGH_1441 or SHJGH_1910 or SHJGH_6124 or SHJGH_7414 | -
MNXR55990_i: (2E,6E)-farnesyl-diphosphate:isopentenyl-diphosphate cistransferase (adding 8 isopentenyl units) | Farnesyl diphosphate + 8 Isopentenyl diphosphate <-> 8 diphosphate(3-) + Undecaprenyl diphosphate | intracellular | 2.5.1.31 | SHJGH_3749 or SHJGH_8048 | -
MNXR55435_i: trans,trans-Farnesyl-diphosphate:isopentenyl-diphosphate farnesyltranstransferase | Farnesyl diphosphate + Isopentenyl diphosphate <-> diphosphate(3-) + Geranylgeranyl diphosphate | intracellular | 2.5.1.29 | SHJGH_1441 or SHJGH_1910 or SHJGH_6124 or SHJGH_7414 | -
MNXR57009_i: (2E,6E)-farnesyl-diphosphate:isopentenyl-diphosphate farnesyltranstransferase (adding 4 isopentenyl units) | Farnesyl diphosphate + 4 Isopentenyl diphosphate <-> 4 diphosphate(3-) + all-trans-Heptaprenyl diphosphate | intracellular | 2.5.1.30 | SHJGH_5485 | -